Pathway: Mismatch repair - Streptococcus pneumoniae R6 (avirulent serotype 2)
KEGG pathway spr03430
Organism: Streptococcus pneumoniae R6 (avirulent serotype 2) (Prokaryotes > Bacteria > Bacilli > Streptococcus)
Genes are placed on KEGG's reference pathway by orthology. The organism may not use every step.
Class: Genetic Information Processing > Replication and repair

DNA mismatch repair (MMR) is a highly conserved biological pathway that plays a key role in maintaining genomic stability. MMR corrects DNA mismatches generated during DNA replication, thereby preventing mutations from becoming permanent in dividing cells. MMR also suppresses homologous recombination and was recently shown to play a role in DNA damage signaling. Defects in MMR are associated with genome-wide instability, predisposition to certain types of cancer including HNPCC, resistance to certain chemotherapeutic agents, and abnormalities in meiosis and sterility in mammalian systems. The Escherichia coli MMR pathway has been extensively studied and is well characterized. In E. coli, the mismatch-activated MutS-MutL-ATP complex licenses MutH to incise the nearest unmethylated GATC sequence. UvrD and an exonuclease generate a gap. This gap is filled by pol III and DNA ligase. The GATC sites are then methylated by Dam. Several human MMR proteins have been identified based on their homology to E. coli MMR proteins. These include human homologs of MutS and MutL. Although E. coli MutS and MutL proteins are homodimers, human MutS and MutL homologs are heterodimers. The role of hemimethylated dGATC sites as a signal for strand discrimination is not conserved from E. coli to human. Human MMR is presumed to be nick-directed in vivo, and is thought to discriminate daughter and template strands using a strand-specific nick.

## Genes
* hexA (spr1888): DNA mismatch repair protein HexA [K03555]
* mutS2 (spr0368): DNA mismatch repair protein [K07456]
* hexB (spr0160): DNA mismatch repair protein [K03572]
* pcrA (spr0995): ATP-dependent DNA helicase [K03657; EC 5.6.2.4]
* xseA (spr1089): Exodeoxyribonuclease large subunit [K03601; EC 3.1.11.6]
* xseB (spr1088): Exodeoxyribonuclease small subunit [K03602; EC 3.1.11.6]
* recJ (spr0537): Single-stranded DNA-specific exonuclease, 5'-3' [K07462; EC 3.1.-.-]
* ssbA (spr1395): Single stranded binding protein [K03111]
* ssbB (spr1724): Single-stranded DNA-binding protein [K03111]
* dnaE (spr0795): DNA-polymerase III alpha-chain [K02337; EC 2.7.7.7]
* polC (spr0251): DNA polymerase III, alpha subunit [K03763; EC 2.7.7.7]
* dnaN (spr0002): DNA biosynthesis; sliding clamp subunit, required for high processivity; DNA polymerase III beta-subunit [K02338; EC 2.7.7.7]
* dnaX (spr0769): DNA-directed DNA polymerase III chain [K02343; EC 2.7.7.7]
* holA (spr0673): DNA polymerase III, delta subunit [K02340; EC 2.7.7.7]
* holB (spr0836): DNA polymerase III, delta' subunit [K02341; EC 2.7.7.7]
* dnaQ (spr0896): DNA polymerase III, epsilon chain [K02342; EC 2.7.7.7]
* ligA (spr1024): DNA ligase [K01972; EC 6.5.1.2]
